Retinol metabolism in Neisseria gonorrhoeae (strain NCCP11945)
Subsystem of Path2Models BMID000000141723, a genome-scale metabolic model of Neisseria gonorrhoeae (strain NCCP11945). It holds 2 reactions and 2 genes.
The model assigns no subsystems; reactions are grouped by the KEGG pathway of their KEGG reaction, so a group may be only a fragment of its pathway. Arrows are two-way because the pipeline did not curate directions.

- H(+) + NADH(2-) + retinal ⇌ all-trans-retinol + NAD(+) in the intracellular. retinol:NAD+ oxidoreductase (EC 1.1.1.1, 1.1.1.105), encoded by NGK_1316 or NGK_1317. KEGG R02124.
- H(+) + retinal + NADPH ⇌ all-trans-retinol + NADP(+) in the intracellular. retinol: NADP+ oxidoreductase (EC 1.1.1.-, 1.1.1.105, 1.1.1.300), encoded by NGK_1316 or NGK_1317. KEGG R08379.